Organism: Bos taurus
Category: Metabolic

## Steps
1. NADH + Dihydroxyacetone phosphate + Hydrogen Ion => NAD + Glycerol 3-phosphate; catalyst: Glycerol-3-phosphate dehydrogenase [NAD(+)], cytoplasmic (GPD1)
2. Octanoyl-CoA + Glycerol 3-phosphate => Coenzyme A + LPA(8:0/0:0); catalyst: Dihydroxyacetone phosphate acyltransferase (GNPAT)
3. Transport: LPA(8:0/0:0) [Mitochondrial Outer Membrane] => LPA(8:0/0:0) [Endoplasmic Reticulum Membrane]
4. LPA(8:0/0:0) + Heptadecanoyl-CoA => Coenzyme A + PA(8:0/17:0); catalyst: 1-acyl-sn-glycerol-3-phosphate acyltransferase alpha (AGPAT1)
5. Water + PA(8:0/17:0) => Phosphate + DG(8:0/17:0/0:0); catalyst: Lipin 1 (LPIN1)
6. Isodocosanoyl-CoA + DG(8:0/17:0/0:0) => Coenzyme A + TG(8:0/17:0/i-22:0); catalyst: Diacylglycerol O-acyltransferase 1 (DGAT1)

## Linked pathways
Glycolysis via Dihydroxyacetone phosphate

## Proteins
Glycerol-3-phosphate dehydrogenase [NAD(+)], cytoplasmic (GPD1, Q5EA88); Dihydroxyacetone phosphate acyltransferase (GNPAT, A4IF87); Lipin 1 (LPIN1, E1BPE8); Diacylglycerol O-acyltransferase 1 (DGAT1, Q8MK44); 1-acyl-sn-glycerol-3-phosphate acyltransferase alpha (AGPAT1, Q95JH2)

## Metabolites
Coenzyme A; DG(8:0/17:0/0:0); Dihydroxyacetone phosphate; Glycerol 3-phosphate; Heptadecanoyl-CoA; Hydrogen Ion; Isodocosanoyl-CoA; LPA(8:0/0:0); NAD; NADH; Octanoyl-CoA; PA(8:0/17:0); Phosphate; TG(8:0/17:0/i-22:0); Water

## Summary
A triglyceride (TG, triacylglycerol, TAG, or triacylglyceride) is an ester derived from glycerol and three fatty acids. Triglycerides are the main constituents of body fat in humans and other animals, as well as vegetable fat. They are also present in the blood to enable the bidirectional transference of adipose fat and blood glucose from the liver, and are a major component of human skin oils (Wikipedia). De novo biosynthesis of triglycerides is also known as the phosphatidic acid pathway, and it is mainly associated with the liver and adipose tissue. All membrane-localized enzymes are coloured dark green in the image. First, dihydroxyacetone phosphate (or glycerone phosphate) from glycolysis is used by the cytosolic enzyme glycerol-3-phosphate dehydrogenase [NAD(+)] to synthesize sn-glycerol 3-phosphate. Second, the mitochondrial outer membrane enzyme glycerol-3-phosphate acyltransferase esterifies an acyl-group to the sn-1 position of sn-glycerol 3-phosphate to form 1-acyl-sn-glycerol 3-phosphate (lysophosphatidic acid or LPA). The next three steps are localized to the endoplasmic reticulum membrane. The enzyme 1-acyl-sn-glycerol-3-phosphate acyltransferase converts LPA into phosphatidic acid (1,2-diacyl-sn-glycerol 3-phosphate) by esterifying an acyl-group to the sn-2 position of the glycerol backbone. Next, magnesium-dependent phosphatidate phosphatase catalyzes the conversion of phosphatidic acid into diacylglycerol. Last, the enzyme diacylglycerol O-acyltransferase synthesizes triacylglycerol from diacylglycerol and a fatty acyl-CoA.

Pathway: De Novo Triacylglycerol Biosynthesis TG(8:0/17:0/i-22:0) (SMP0110166, PW111209)